ubiquinol-8 biosynthesis (eukaryotic) in Negativicoccus succinicivorans
Subsystem of 620903.0 (lanl/friendlyNets), a genome-scale metabolic model of Negativicoccus succinicivorans. It holds 3 reactions.
The model file names no subsystems; reactions are grouped by the subsystem or pathway that their identifiers have in BiGG, VMH, KEGG or MetaCyc, so a group may be only a fragment of its pathway.

reaction | equation | compartment | EC | gene rule | PMID
rxn25474_c0: RXN-9277 | NADPH + O2 + H+ + 3-Octaprenyl-4-hydroxybenzoate -> 3,4-dihydroxy-5-all-trans-octaprenylbenzoate + H2O + NADP | cytosol | 1.14.13.- | - | -
rxn22114_c0: 3-octaprenyl-4,5-dihydroxybenzoate methyltransferase | S-Adenosyl-L-methionine + 3,4-dihydroxy-5-all-trans-octaprenylbenzoate -> S-Adenosyl-homocysteine + H+ + 3-(3,7,11,15,19,23-octamethyltetracosa-2,6,10,14,18,22-hexaenyl) -4-hydroxy-5-methoxy-benzoic acid | cytosol | 2.1.1.114 | - | -
rxn25479_c0: RXN-9283 | 3-(3,7,11,15,19,23-octamethyltetracosa-2,6,10,14,18,22-hexaenyl) -4-hydroxy-5-methoxy-benzoic acid + H+ -> CO2 + 2-Octaprenyl-6-methoxyphenol | cytosol | 4.1.1.- | - | -